Organism: Ochrobactrum intermedium LMG 3301
Category: Metabolite Pathway / Metabolic
Propagated by homology from SMP0000925

Description
The biosynthesis of folic acid begins as a product of purine nucleotides de novo biosynthesis pathway. Purine nucleotides are involved in a reaction with water through a GTP cyclohydrolase 1 protein complex, resulting in a hydrogen ion, formic acid and 7,8-dihydroneopterin 3-triphosphate. The latter compound is dephosphorylated through a dihydroneopterin triphosphate pyrophosphohydrolase resulting in the release of a pyrophosphate, hydrogen ion and 7,8-dihydroneopterin 3-phosphate. The latter product reacts with water spontaneously resulting in the release of a phosphate and a 7,8 -dihydroneopterin. 7,8 -dihydroneopterin reacts with a dihydroneopterin aldolase, releasing a glycoaldehyde and 6-hydroxymethyl-7,9-dihydropterin. Continuing, 6-hydroxymethyl-7,9-dihydropterin is phosphorylated with a ATP-driven 6-hydroxymethyl-7,8-dihydropterin pyrophosphokinase resulting in a (2-amino-4-hydroxy-7,8-dihydropteridin-6-yl)methyl diphosphate. Chorismate is metabolized by reacting with L-glutamine through a 4-amino-4-deoxychorismate synthase resulting in L-glutamic acid and 4-amino-4-deoxychorismate. The latter product is then catalyzed via an aminodeoxychorismate lyase resulting in pyruvic acid, hydrogen ion and p-aminobenzoic acid. (2-amino-4-hydroxy-7,8-dihydropteridin-6-yl)methyl diphosphate and p-aminobenzoic acid react with the help of a dihydropteroate synthase resulting in pyrophosphate and 7,8-dihydropteroic acid. This compound then reacts with L-glutamic acid through an ATP driven bifunctional folylpolyglutamate synthease / dihydrofolate synthease resulting in a 7,8-dihydrofolate monoglutamate. 7,8-dihydrofolate monoglutamate is then reduced via a NADPH mediated dihydrofolate reductase resulting in a tetrahydrofate which will continue and become a metabolite of the folate pathway

Pathway: Folate Biosynthesis (SMP0435426)